Path2Models BMID000000140858: N-Glycan biosynthesis
Organism: Schizosaccharomyces pombe (strain 972 / ATCC 24843)
25 reactions and 26 genes.
The model assigns no subsystems; reactions are grouped by the KEGG pathway of their KEGG reaction, so a group may be only a fragment of its pathway. Arrows are two-way because the pipeline did not curate directions.

1. Dolichyl-diphosphate phosphohydrolase (MNXR35549_i), EC 3.6.1.43
   H2O + Dolichyl diphosphate ⇌ 2 H(+) + Dolichyl phosphate + phosphate  (intracellular)
   Genes: pdf1 [SPBC530_12c]

2. GDPmannose:dolichyl-phosphate O-beta-D-mannosyltransferase (MNXR59218_i), EC 2.4.1.83
   H(+) + GDP-alpha-D-mannose + Dolichyl phosphate ⇌ Dolichyl phosphate D-mannose + GDP(2-)  (intracellular)
   Genes: dpm3 [SPBC1677_02] or dpm2 [SPBC21B10_11] or dpm1 [SPAC31G5_16c]

3. MNXR36298_i, EC 2.4.1.260
   Dolichyl phosphate + MNXM9273 ⇌ Dolichyl phosphate D-mannose + MNXM9265  (intracellular)
   Genes: alg12 [SPBC1734_12c]

4. R06259_c (MNXR36297_i), EC 2.4.1.259
   Dolichyl phosphate + MNXM9265 ⇌ Dolichyl phosphate D-mannose + MNXM9262  (intracellular)
   Genes: alg9 [SPAC1834_05]

5. R06258_c (MNXR36296_i), EC 2.4.1.258
   Dolichyl phosphate + MNXM9262 ⇌ Dolichyl phosphate D-mannose + (alpha-D-Mannosyl)4-beta-D-mannosyl-diacetylchitobiosyldiphosphodolichol  (intracellular)
   Genes: alg3 [SPAC7D4_06c]

6. R06261_c (MNXR36299_i), EC 2.4.1.261
   Dolichyl phosphate D-mannose + MNXM9273 ⇌ (alpha-D-Mannosyl)8-beta-D-mannosyl-diacetylchitobiosyldiphosphodolichol + Dolichyl phosphate  (intracellular)
   Genes: alg9 [SPAC1834_05]

7. R06262_c (MNXR36300_i), EC 2.4.1.267
   Dolichyl phosphate + MNXM9336 ⇌ (alpha-D-Mannosyl)8-beta-D-mannosyl-diacetylchitobiosyldiphosphodolichol + Dolichyl beta-D-glucosyl phosphate  (intracellular)
   Genes: alg6 [SPBC342_01c]

8. UDPglucose:dolichyl-phosphate beta-D-glucosyltransferase (MNXR59215_i), EC 2.4.1.117
   UDP + Dolichyl beta-D-glucosyl phosphate ⇌ UDP-D-glucose(2-) + Dolichyl phosphate  (intracellular)
   Genes: alg5 [SPBC56F2_10c]

9. UDP-N-acetyl-D-glucosamine:dolichyl-phosphate N-acetyl-D-glucosamine phosphotransferase (MNXR35552_i), EC 2.7.8.15
   UDP-N-acetyl-alpha-D-glucosamine(2-) + Dolichyl phosphate ⇌ UMP(2-) + N-Acetyl-D-glucosaminyldiphosphodolichol  (intracellular)
   Genes: gpt2 [SPBC15D4_04]

10. UDP-N-acetyl-D-glucosamine:N-acetyl-D-glucosaminyl diphosphodolichol N-acetyl-D-glucosaminyltransferase (MNXR59657_i), EC 2.4.1.141
   H(+) + UDP + N,N'-Diacetylchitobiosyldiphosphodolichol ⇌ UDP-N-acetyl-alpha-D-glucosamine(2-) + N-Acetyl-D-glucosaminyldiphosphodolichol  (intracellular)
   Genes: alg14 [SPAC5D6_06c] or alg13 [SPAC56E4_02c]

11. CTP:dolichol O-phosphotransferase (MNXR59219_i), EC 2.7.1.108
   2 H(+) + CDP + Dolichyl phosphate ⇌ CTP(3-) + Dolichol  (intracellular)
   Genes: sec59 [SPCC63_10c]

12. dolichyl-phosphate phosphohydrolase (MNXR59214_i), EC 3.1.3.51
   H2O + Dolichyl phosphate ⇌ phosphate + Dolichol  (intracellular)
   Genes: sec59 [SPCC63_10c]

13. R06264_c (MNXR36302_i), EC 2.4.1.-, 2.4.1.256
   Dolichyl phosphate + MNXM9308 ⇌ Dolichyl beta-D-glucosyl phosphate + MNXM9258  (intracellular)
   Genes: alg10 [SPAC56F8_06c]

14. R06263_c (MNXR36301_i), EC 2.4.1.265
   Dolichyl phosphate + MNXM9258 ⇌ Dolichyl beta-D-glucosyl phosphate + MNXM9336  (intracellular)
   Genes: alg8 [SPAC17C9_07]

15. Dolichyl-beta-D-glucosyl-phosphate dolichylphosphohydrolase (MNXR59216_i), EC 3.1.4.48
   H2O + Dolichyl beta-D-glucosyl phosphate ⇌ H(+) + D-glucopyranose + Dolichyl phosphate  (intracellular)
   Genes: alg5 [SPBC56F2_10c]

16. MNXR16404_i, EC 3.2.1.84
   H2O + MNXM9298 ⇌ D-glucopyranose + MNXM9295  (intracellular)
   Genes: gls2 [SPAC1002_03c]

17. MNXR16405_i, EC 3.2.1.84
   H2O + MNXM9295 ⇌ D-glucopyranose + MNXM6479  (intracellular)
   Genes: gls2 [SPAC1002_03c]

18. R05982_c (MNXR16406_i), EC 3.2.1.113
   4 H2O + MNXM6479 ⇌ 4 D-mannopyranose + MNXM9328  (intracellular)
   Genes: mns1 [SPAC2E1P5_01c]

19. MNXR16403_i, EC 3.2.1.106
   H2O + MNXM9288 ⇌ D-glucopyranose + MNXM9298  (intracellular)
   Genes: gls1 [SPAC6G10_09]

20. glycosyl transferase family 1 protein (MNXR60021_i), EC 2.4.1.131
   GDP-alpha-D-mannose + MNXM9326 ⇌ GDP(2-) + (alpha-D-Mannosyl)4-beta-D-mannosyl-diacetylchitobiosyldiphosphodolichol  (intracellular)
   Genes: alg11 [SPCC330_08]

21. GDPmannose:glycolipid 1,3-alpha-D-mannosyltransferase (MNXR59757_i), EC 2.4.1.132
   GDP(2-) + alpha-D-Mannosyl-beta-D-mannosyl-diacetylchitobiosyldiphosphodolichol ⇌ beta-D-Mannosyldiacetylchitobiosyldiphosphodolichol + GDP-alpha-D-mannose  (intracellular)
   Genes: alg2 [SPBC11B10_01]

22. GDPmannose:chitobiosyldiphosphodolichol beta-D-mannosyltransferase (MNXR59659_i), EC 2.4.1.142
   GDP(2-) + beta-D-Mannosyldiacetylchitobiosyldiphosphodolichol ⇌ N,N'-Diacetylchitobiosyldiphosphodolichol + GDP-alpha-D-mannose  (intracellular)
   Genes: alg1 [SPAC23C4_14]

23. GDP-mannose:glycolipid 1,2-alpha-D-mannosyltransferase (MNXR60020_i), EC 2.4.1.131
   GDP-alpha-D-mannose + MNXM9296 ⇌ GDP(2-) + MNXM9326  (intracellular)
   Genes: alg11 [SPCC330_08]

24. GDP-D-mannose:D-Man-alpha-(1->3)-D-Man-beta-(1->4)-D-GlcNAc-beta-(1->4)-D-GlcNAc-diphosphodolichol alpha-6-mannosyltransferase (MNXR60052_i), EC 2.4.1.257
   GDP(2-) + MNXM9296 ⇌ alpha-D-Mannosyl-beta-D-mannosyl-diacetylchitobiosyldiphosphodolichol + GDP-alpha-D-mannose  (intracellular)
   Genes: alg2 [SPBC11B10_01]

25. R05976_c (MNXR36248_i), EC 2.4.99.18
   Dolichyl diphosphate + MNXM9288 ⇌ Protein asparagine + MNXM9308  (intracellular)
   Genes: stt3 [SPBC1271_02] or ost1 [SPAC27F1_07] or ost2 [SPAC6F6_05] or ost3 [SPAPB17E12_11] or wbp1 [SPCC338_15]